Arginine degradation in Ralstonia pseudosolanacearum GMI1000
Subsystem of Ralstonia solanacearum GMI1000 iRP1476 (SysBioInra/RBApy), a genome-scale metabolic model of Ralstonia pseudosolanacearum GMI1000. It holds 3 reactions and 3 genes.

1. arginase (ARGN), EC 3.5.3.1
   H2O + L_Arginine => Urea + Ornithine  (cytoplasm)
   Genes: RSc0158

2. arginine_decarboxylase (ARGDC), EC 4.1.1.19
   proton H + L_Arginine => CO2 + Agmatine  (cytoplasm)
   Genes: RSc2365

3. Agmatine_dehydrogenase (AGMDH)
   H2O + NAD+ + Agmatine => proton H + Ammonium + Nicotinamide adenine dinucleotide reduced + 4_Guanidinobutanal  (cytoplasm)
   Genes: RSp0682